Chloroalkane and chloroalkene degradation in an organism or community that the file does not name
Subsystem of haemobos (tomstoten/bionetwork_project), a genome-scale metabolic model of an organism or community that the file does not name. It holds 5 reactions.
The model file names no subsystems; reactions are grouped by the subsystem or pathway that their identifiers have in BiGG, VMH, KEGG or MetaCyc, so a group may be only a fragment of its pathway.

- Trichloroacetate → CO2 in the cytosol. R09158, no gene assigned.
- TCE + 2 H2O + NADH + O2 ⇌ NAD + 2 Formate + 4 H+ + 3 Cl- in the cytosol. trichloroethene,NADH:oxygen oxidoreductase (formate-forming), no gene assigned.
- 2 H2O + Trichloroacetate ⇌ 4 H+ + 3 Cl- + Oxalate in the cytosol. R09157 (EC 3.8.1.-), no gene assigned.
- NADH + O2 + H+ + TCE → H2O + NAD + TCE epoxide in the cytosol. R09141 (EC 1.14.13.-), no gene assigned.
- TCE epoxide → Glyoxalate in the cytosol. R09144, no gene assigned.